De Novo Triacylglycerol Biosynthesis TG(18:1(9Z)/18:3(6Z,9Z,12Z)/20:2(11Z,14Z)) (SMP0033148, PW034050)

Organism: Homo sapiens
Category: Metabolic

Summary:
A triglyceride (TG, triacylglycerol, TAG, or triacylglyceride) is an ester derived from glycerol and three fatty acids. Triglycerides are the main constituents of body fat in humans and other animals, as well as vegetable fat. They are also present in the blood to enable the bidirectional transference of adipose fat and blood glucose from the liver, and are a major component of human skin oils. (Wikipedia) De novo biosynthesis of triglycerides is also known as the phosphatidic acid pathway, and it is mainly associated with the liver and adipose tissue. All membrane-localized enzymes are coloured dark green in the image. First, dihydroxyacetone phosphate (or glycerone phosphate) from glycolysis is used by the cytosolic enzyme glycerol-3-phosphate dehydrogenase [NAD(+)] to synthesize sn-glycerol 3-phosphate. Second, the mitochondrial outer membrane enzyme glycerol-3-phosphate acyltransferase esterifies an acyl-group to the sn-1 position of sn-glycerol 3-phosphate to form 1-acyl-sn-glycerol 3-phosphate (lysophosphatidic acid or LPA). The next three steps are localized to the endoplasmic reticulum membrane. The enzyme 1-acyl-sn-glycerol-3-phosphate acyltransferase converts LPA into phosphatidic acid (1,2-diacyl-sn-glycerol 3-phosphate) by esterifying an acyl-group to the sn-2 position of the glycerol backbone. Next, magnesium-dependent phosphatidate phosphatase catalyzes the conversion of phosphatidic acid into diacylglycerol. Last, the enzyme diacylglycerol O-acyltransferase synthesizes triacylglycerol from diacylglycerol and a fatty acyl-CoA.

Proteins:
Glycerol-3-phosphate acyltransferase 1, mitochondrial (GPAM, Q9HCL2); Glycerol-3-phosphate dehydrogenase [NAD(+)], cytoplasmic (GPD1, P21695); 1-acyl-sn-glycerol-3-phosphate acyltransferase alpha (AGPAT1, Q99943); Diacylglycerol O-acyltransferase 1 (DGAT1, O75907); Phosphatidate phosphatase LPIN1 (LPIN1, Q14693)

Metabolites:
Coenzyme A; DG(18:1(9Z)/18:3(6Z,9Z,12Z)/0:0); Dihydroxyacetone phosphate; Eicosadienoyl-CoA; Glycerol 3-phosphate; Hydrogen Ion; LPA(18:1(9Z)/0:0); NAD; NADH; Oleoyl-CoA; PA(18:1(9Z)/18:3(6Z,9Z,12Z)); Phosphate; TG(18:1(9Z)/18:3(6Z,9Z,12Z)/20:2(11Z,14Z)); Water; gamma-Linolenoyl-CoA

Steps:
1. NADH + Dihydroxyacetone phosphate + Hydrogen Ion => NAD + Glycerol 3-phosphate; catalyst: Glycerol-3-phosphate dehydrogenase [NAD(+)], cytoplasmic (GPD1)
2. Oleoyl-CoA + Glycerol 3-phosphate => Coenzyme A + LPA(18:1(9Z)/0:0); catalyst: Glycerol-3-phosphate acyltransferase 1, mitochondrial (GPAM)
3. LPA(18:1(9Z)/0:0) + gamma-Linolenoyl-CoA => Coenzyme A + PA(18:1(9Z)/18:3(6Z,9Z,12Z)); catalyst: 1-acyl-sn-glycerol-3-phosphate acyltransferase alpha (AGPAT1)
4. Water + PA(18:1(9Z)/18:3(6Z,9Z,12Z)) => DG(18:1(9Z)/18:3(6Z,9Z,12Z)/0:0) + Phosphate; catalyst: Phosphatidate phosphatase LPIN1 (LPIN1)
5. DG(18:1(9Z)/18:3(6Z,9Z,12Z)/0:0) + Eicosadienoyl-CoA => Coenzyme A + TG(18:1(9Z)/18:3(6Z,9Z,12Z)/20:2(11Z,14Z)); catalyst: Diacylglycerol O-acyltransferase 1 (DGAT1)

Linked pathways:
Glycolysis via Dihydroxyacetone phosphate

References:
PMID 18238778, PMID 21873652, PMID 16214399, PMID 8944226, PMID 24549054, PMID 7772607, PMID 14702039, PMID 17974005